Glycolysis / Gluconeogenesis in Vibrio fischeri (strain ATCC 700601 / ES114)
Subsystem of Path2Models BMID000000141632, a genome-scale metabolic model of Vibrio fischeri (strain ATCC 700601 / ES114). It holds 40 reactions and 69 genes.
The model assigns no subsystems; reactions are grouped by the KEGG pathway of their KEGG reaction, so a group may be only a fragment of its pathway. Arrows are two-way because the pipeline did not curate directions.

1. D-fructose-1,6-bisphosphate D-glyceraldehyde-3-phosphate-lyase (glycerone-phosphate-forming) (MNXR2184_i), EC 4.1.2.13
   D-fructofuranose 1,6-bisphosphate(4-) ⇌ D-glyceraldehyde 3-phosphate + glycerone phosphate  (intracellular)
   Genes: fbaA or MetaCyc_GIWP_460_MONOMER
   KEGG R01068, R01070

2. D-glyceraldehyde-3-phosphate:NAD+ oxidoreductase (phosphorylating) (MNXR2549_i), EC 1.2.1.12, 1.2.1.13, 1.2.1.59
   H(+) + NADH(2-) + 3-phosphonato-D-glyceroyl phosphate(4-) ⇌ D-glyceraldehyde 3-phosphate + NAD(+) + phosphate  (intracellular)
   Genes: gap or VF_RS12275 or MetaCyc_GIWP_458_MONOMER
   KEGG R01061

3. D-glyceraldehyde-3-phosphate aldose-ketose-isomerase (MNXR5115_i), EC 5.3.1.1
   glycerone phosphate ⇌ D-glyceraldehyde 3-phosphate  (intracellular)
   Genes: tpiA or MetaCyc_GIWP_205_MONOMER
   KEGG R01015

4. D-glyceraldehyde-3-phosphate:NADP+ oxidoreductase (phosphorylating) (MNXR2550_i), EC 1.2.1.13, 1.2.1.59
   H(+) + 3-phosphonato-D-glyceroyl phosphate(4-) + NADPH ⇌ NADP(+) + D-glyceraldehyde 3-phosphate + phosphate  (intracellular)
   Genes: gap or VF_RS12275 or MetaCyc_GIWP_962_MONOMER or MetaCyc_GIWP_2492_MONOMER
   KEGG R01063

5. D-glyceraldehyde 3-phosphate:NADP+ oxidoreductase (MNXR6972_i), EC 1.2.1.9
   H2O + NADP(+) + D-glyceraldehyde 3-phosphate ⇌ 2 H(+) + 3-phospho-D-glycerate + NADPH  (intracellular)
   Genes: MetaCyc_GIWP_962_MONOMER or MetaCyc_GIWP_2492_MONOMER
   KEGG R01058

6. 2-Phospho-D-glycerate 2,3-phosphomutase (MNXR4195_i), EC 5.4.2.1, 5.4.2.4
   3-phospho-D-glycerate ⇌ 2-phospho-D-glycerate  (intracellular)
   Genes: gpmM or MetaCyc_GIWP_201_MONOMER
   KEGG R01518

7. 2-phospho-D-glycerate hydro-lyase (phosphoenolpyruvate-forming) (MNXR1898_i), EC 4.2.1.11
   H2O + phosphoenolpyruvate ⇌ 2-phospho-D-glycerate  (intracellular)
   Genes: eno or MetaCyc_GIWP_213_MONOMER or MetaCyc_GIWP_2187_MONOMER
   KEGG R00658

8. ATP:3-phospho-D-glycerate 1-phosphotransferase (MNXR4189_i), EC 2.7.2.3
   3-phosphonato-D-glyceroyl phosphate(4-) + ADP ⇌ 3-phospho-D-glycerate + ATP  (intracellular)
   Genes: VF_RS02255 or MetaCyc_GIWP_459_MONOMER
   KEGG R01512

9. D-glyceraldehyde-3-phosphate:ferredoxin oxidoreductase (MNXR8399_i), EC 1.2.7.5, 1.2.7.6
   2 H(+) + 3-phospho-D-glycerate + 2 reduced ferredoxin ⇌ 2 oxidized ferredoxin + H2O + D-glyceraldehyde 3-phosphate  (intracellular)
   KEGG R07159

10. pyruvate:ferredoxin 2-oxidoreductase (CoA-acetylating) (MNXR56605_i), EC 1.2.7.-, 1.2.7.1
   H(+) + CO(2) + reduced ferredoxin + acetyl-CoA(4-) ⇌ CoA + oxidized ferredoxin + pyruvate  (intracellular)
   Genes: pflB or lpdA or aceF or aceE or VF_RS11945 or pflB
   KEGG R01196

11. pyruvate:thiamin diphosphate acetaldehydetransferase (decarboxylating) (MNXR59103_i), EC 1.2.4.1, 2.2.1.6, 4.1.1.1
   H(+) + H(+) + pyruvate + Thiamine diphosphate ⇌ CO(2) + 2-Hydroxyethyl-ThPP  (intracellular)
   Genes: aceE or VF_RS00910 or ilvN or VF_RS11755 or ilvG or ilvM or lpdA or aceF or VF_RS11945 or MetaCyc_GIWP_2306_MONOMER
   KEGG R00014

12. R03270 (MNXR59470_i), EC 1.2.4.1
   H(+) + [Dihydrolipoyllysine-residue acetyltransferase] S-acetyldihydrolipoyllysine + Thiamine diphosphate ⇌ 2-Hydroxyethyl-ThPP + Enzyme N6-(lipoyl)lysine  (intracellular)
   Genes: aceE or lpdA or aceF or VF_RS11945
   KEGG R03270

13. enzyme N6-(dihydrolipoyl)lysine:NAD+ oxidoreductase (MNXR60456_i), EC 1.8.1.4
   H(+) + NADH(2-) + Enzyme N6-(lipoyl)lysine ⇌ dihydrolipoylprotein + NAD(+)  (intracellular)
   Genes: lpdA or VF_RS11945 or sucA or odhB or aceF or aceE
   KEGG R07618

14. acetyl-CoA:enzyme N6-(dihydrolipoyl)lysine S-acetyltransferase (MNXR15075_i), EC 2.3.1.12
   dihydrolipoylprotein + acetyl-CoA(4-) ⇌ CoA + [Dihydrolipoyllysine-residue acetyltransferase] S-acetyldihydrolipoyllysine  (intracellular)
   Genes: aceF or lpdA or aceE or VF_RS11945
   KEGG R02569

15. ethanol:NAD+ oxidoreductase (MNXR648_i), EC 1.1.1.1, 1.1.1.6, 1.1.1.71, 1.1.1.78
   H(+) + NADH(2-) + acetaldehyde ⇌ ethanol + NAD(+)  (intracellular)
   Genes: VF_RS03350 or VF_RS03370 or adhE or yiaY or MetaCyc_GIWP_1772_MONOMER
   KEGG R00754

16. Ethanol:NADP+ oxidoreductase (MNXR649_i), EC 1.1.1.1, 1.1.1.184, 1.1.1.191, 1.1.1.2, 1.1.1.21, 1.1.1.215, 1.1.1.263, 1.1.1.265, 1.1.1.283, 1.1.1.71, 1.1.1.72, 1.1.1.79, 1.1.1.91
   H(+) + NADPH + acetaldehyde ⇌ ethanol + NADP(+)  (intracellular)
   Genes: VF_RS03350 or VF_RS03370 or adhE or yiaY
   KEGG R00746

17. ethanol:cytochrome c oxidoreductase (MNXR59803_i), EC 1.1.2.8
   2 H(+) + 2 ferrocytochrome c + acetaldehyde ⇌ 2 ferricytochrome c + ethanol  (intracellular)
   Genes: VF_RS03350 or VF_RS03370 or adhE or yiaY
   KEGG R05198

18. ethanol:cytochrome c oxidoreductase (MNXR61040_i), EC 1.1.2.7
   2 H(+) + 2 a reduced cytochrome cL + acetaldehyde ⇌ ethanol + 2 Cytochrome cL  (intracellular)
   Genes: VF_RS03350 or VF_RS03370 or adhE or yiaY
   KEGG R09127

19. (S)-Lactate:NAD+ oxidoreductase (MNXR3215_i), EC 1.1.1.27
   H(+) + NADH(2-) + pyruvate ⇌ (S)-lactate + NAD(+)  (intracellular)
   Genes: MetaCyc_GIWP_273_MONOMER
   KEGG R00703

20. Acetaldehyde:NAD+ oxidoreductase (MNXR657_i), EC 1.17.1.4, 1.2.1.18, 1.2.1.19, 1.2.1.21, 1.2.1.22, 1.2.1.24, 1.2.1.28, 1.2.1.3, 1.2.1.31, 1.2.1.32, 1.2.1.36, 1.2.1.39, 1.2.1.41, 1.2.1.46, 1.2.1.47, 1.2.1.48, 1.2.1.5, 1.2.1.69, 1.2.1.8, 1.5.1.12
   H2O + acetaldehyde + NAD(+) ⇌ 2 H(+) + NADH(2-) + acetate  (intracellular)
   KEGG R00710

21. Acetate:CoA ligase (AMP-forming) (MNXR453_i), EC 6.2.1.1
   diphosphate(3-) + AMP + acetyl-CoA(4-) ⇌ CoA + acetate + ATP  (intracellular)
   Genes: acs or MetaCyc_GIWP_2512_MONOMER or MetaCyc_GIWP_2579_MONOMER
   KEGG R00235

22. Acetate:CoA ligase (ADP-forming) (MNXR9724_i), EC 6.2.1.13
   CoA + acetate + ATP ⇌ acetyl-CoA(4-) + ADP + phosphate  (intracellular)
   Genes: acs
   KEGG R00229

23. ATP:oxaloacetate carboxy-lyase (transphosphorylating;phosphoenolpyruvate-forming) (MNXR4383_i), EC 4.1.1.49
   CO(2) + ADP + phosphoenolpyruvate ⇌ ATP + oxaloacetate  (intracellular)
   Genes: pckA or ppc or MetaCyc_GIWP_2620_MONOMER
   KEGG R00341

24. GTP:oxaloacetate carboxy-lyase (adding GTP;phosphoenolpyruvate-forming) (MNXR55831_i), EC 4.1.1.32
   H(+) + oxaloacetate + GTP ⇌ CO(2) + GDP(2-) + phosphoenolpyruvate  (intracellular)
   Genes: ppc or pckA
   KEGG R00431

25. ITP:oxaloacetate carboxy-lyase (adding ITP; phosphoenolpyruvate-forming) (MNXR57656_i), EC 4.1.1.32, 4.1.1.49
   H(+) + CO(2) + phosphoenolpyruvate + IDP ⇌ ITP(3-) + oxaloacetate  (intracellular)
   Genes: ppc or pckA
   KEGG R00726

26. ATP:pyruvate 2-O-phosphotransferase (MNXR4545_i), EC 2.7.1.40
   pyruvate + ATP ⇌ H(+) + ADP + phosphoenolpyruvate  (intracellular)
   Genes: pykF or pyk or ndk or VF_RS06430 or MetaCyc_GIWP_3243_MONOMER or MetaCyc_GIWP_2383_MONOMER
   KEGG R00200

27. ATP:D-fructose-6-phosphate 1-phosphotransferase (MNXR39694_i), EC 2.7.1.11
   H(+) + D-fructofuranose 1,6-bisphosphate(4-) + ADP ⇌ ATP + beta-D-fructofuranose 6-phosphate(2-)  (intracellular)
   Genes: pfkA or glpX or fbp or MetaCyc_GIWP_2473_MONOMER
   KEGG R00756, R04779

28. D-Fructose-1,6-bisphosphate 1-phosphohydrolase (MNXR39683_i), EC 3.1.3.11
   H2O + D-fructofuranose 1,6-bisphosphate(4-) ⇌ beta-D-fructofuranose 6-phosphate(2-) + phosphate  (intracellular)
   Genes: glpX or fbp or pfkA or MetaCyc_GIWP_208_MONOMER or MetaCyc_GIWP_261_MONOMER
   KEGG R00762, R04780

29. alpha-D-Glucose 6-phosphate ketol-isomerase (MNXR35757_i), EC 5.3.1.9
   beta-D-fructofuranose 6-phosphate(2-) ⇌ alpha-D-glucose 6-phosphate(2-)  (intracellular)
   Genes: pgi or MetaCyc_GIWP_300_MONOMER
   KEGG R02740

30. Protein-N(pai)-phosphohistidine:sugar N(pai)-phosphotransferase (MNXR15133_i), EC 2.7.1.69
   2 H(+) + alpha-D-glucose 6-phosphate(2-) + Protein histidine ⇌ D-glucopyranose + Protein N(pi)-phospho-L-histidine  (intracellular)
   Genes: malX or ptsG or crr or VF_RS17390
   KEGG R02738

31. Protein-N(pai)-phosphohistidine:sugar N(pai)-phosphotransferase (MNXR15929_i), EC 2.7.1.69
   2 H(+) + arbutin 6-phosphate + Protein histidine ⇌ hydroquinone O-beta-D-glucopyranoside + Protein N(pi)-phospho-L-histidine  (intracellular)
   Genes: crr
   KEGG R05132

32. Protein-N(pai)-phosphohistidine:sugar N(pai)-phosphotransferase (MNXR59641_i), EC 2.7.1.69
   2 H(+) + salicin-6-phosphate + Protein histidine ⇌ salicin + Protein N(pi)-phospho-L-histidine  (intracellular)
   Genes: crr
   KEGG R04394

33. alpha-D-Glucose 1-phosphate 1,6-phosphomutase (MNXR34277_i), EC 5.4.2.10, 5.4.2.2, 5.4.2.5, 5.4.2.6, 5.4.2.8
   alpha-D-glucose 6-phosphate(2-) ⇌ alpha-D-glucose 1-phosphate(2-)  (intracellular)
   Genes: pgm or MetaCyc_GIWP_865_MONOMER or MetaCyc_GIWP_1114_MONOMER or MetaCyc_GIWP_2266_MONOMER
   KEGG R00959

34. alpha-D-Glucose 6-phosphate ketol-isomerase (MNXR6501_i), EC 5.1.3.15, 5.3.1.9
   alpha-D-glucose 6-phosphate(2-) ⇌ beta-D-glucose 6-phosphate(2-)  (intracellular)
   Genes: pgi or VF_RS04760
   KEGG R02739

35. D-glucose-6-phosphate aldose-ketose-isomerase (MNXR31472_i), EC 5.3.1.9
   beta-D-fructofuranose 6-phosphate(2-) ⇌ beta-D-glucose 6-phosphate(2-)  (intracellular)
   Genes: pgi or MetaCyc_GIWP_300_MONOMER
   KEGG R00771, R03321

36. Arbutin 6-phosphate glucohydrolase (MNXR15930_i), EC 3.2.1.86
   H2O + arbutin 6-phosphate ⇌ hydroquinone + beta-D-glucose 6-phosphate(2-)  (intracellular)
   Genes: VF_RS03150 or MetaCyc_GIWP_639_MONOMER
   KEGG R05133

37. Salicin 6-phosphate glucohydrolase (MNXR54928_i), EC 3.2.1.86
   H2O + salicin-6-phosphate ⇌ salicyl alcohol + beta-D-glucose 6-phosphate(2-)  (intracellular)
   Genes: VF_RS03150 or MetaCyc_GIWP_639_MONOMER
   KEGG R05134

38. ATP:beta-D-glucose 6-phosphotransferase (MNXR5673_i), EC 2.7.1.1, 2.7.1.2
   H(+) + beta-D-glucose 6-phosphate(2-) + ADP ⇌ beta-D-glucose + ATP  (intracellular)
   Genes: MetaCyc_GIWP_640_MONOMER or MetaCyc_GIWP_1474_MONOMER
   KEGG R01600

39. D-glucose 1-epimerase (MNXR6549_i), EC 5.1.3.3
   beta-D-glucose ⇌ alpha-D-glucose  (intracellular)
   Genes: galM
   KEGG R01602

40. ADP:D-fructose-6-phosphate 1-phosphotransferase (MNXR39702_i), EC 2.7.1.146
   H(+) + AMP + D-fructofuranose 1,6-bisphosphate(4-) ⇌ ADP + beta-D-fructofuranose 6-phosphate(2-)  (intracellular)
   Genes: glpX or fbp or pfkA
   KEGG R05805, R09084

Genes: fbaA, MetaCyc_GIWP_460_MONOMER, VF_RS03350, VF_RS03370, adhE, yiaY, MetaCyc_GIWP_1772_MONOMER, aceE, VF_RS00910, ilvN, VF_RS11755, ilvG, ilvM, lpdA, aceF, VF_RS11945, MetaCyc_GIWP_2306_MONOMER, pykF, pyk, ndk, VF_RS06430, MetaCyc_GIWP_3243_MONOMER, MetaCyc_GIWP_2383_MONOMER, eno, MetaCyc_GIWP_213_MONOMER, MetaCyc_GIWP_2187_MONOMER, gpmM, MetaCyc_GIWP_201_MONOMER, gap, VF_RS12275, MetaCyc_GIWP_458_MONOMER, tpiA, MetaCyc_GIWP_205_MONOMER, pfkA, glpX, fbp, MetaCyc_GIWP_2473_MONOMER, MetaCyc_GIWP_208_MONOMER, MetaCyc_GIWP_261_MONOMER, malX, ptsG, crr, VF_RS17390, pgi, MetaCyc_GIWP_300_MONOMER, pgm, MetaCyc_GIWP_865_MONOMER, MetaCyc_GIWP_1114_MONOMER, MetaCyc_GIWP_2266_MONOMER, VF_RS04760, galM, sucA, odhB, VF_RS02255, MetaCyc_GIWP_459_MONOMER, VF_RS03150, MetaCyc_GIWP_639_MONOMER, pckA, ppc, MetaCyc_GIWP_2620_MONOMER, acs, MetaCyc_GIWP_2512_MONOMER, MetaCyc_GIWP_2579_MONOMER, MetaCyc_GIWP_962_MONOMER, MetaCyc_GIWP_2492_MONOMER, pflB, MetaCyc_GIWP_273_MONOMER, MetaCyc_GIWP_640_MONOMER, MetaCyc_GIWP_1474_MONOMER